Brevundimonas-naejangsanensis (paromita98/RECONSTRUCTION-OF-GENOME-SCALE-METABOLIC-MODEL): thymine degradation
Organism: Brevundimonas naejangsanensis
5 reactions and 1 gene.

1. N-Carbamoyl-beta-alanine amidohydrolase, EC 3.5.1.6
   H2O + 2 H+ + 3-Ureidopropanoate → CO2 + NH3 + beta-Alanine  (cytosol)
   Genes: NZ_CP032707_1_684608_683757

2. 3-Ureidoisobutyrate amidohydrolase, EC 3.5.1.6
   H2O + 2 H+ + 3-Ureidoisobutyrate → CO2 + NH3 + 3-Aminoisobutanoate  (cytosol)
   Genes: NZ_CP032707_1_684608_683757

3. alpha-fluoro-beta-ureidopropionic acid amidohydrolase, EC 3.5.1.6
   H2O + 2 H+ + 2-Fluoro-3-ureidopropionic acid → CO2 + NH3 + alpha-Fluoro-beta-alanine  (cytosol)
   Genes: NZ_CP032707_1_684608_683757

4. 3-Ureidoisobutyrate amidohydrolase, EC 3.5.1.6
   H2O + 2 H+ + 3-Ureidoisobutyrate → CO2 + NH3 + D-3-Amino-isobutanoate  (cytosol)
   Genes: NZ_CP032707_1_684608_683757

5. 3-Ureidoisobutyrate amidohydrolase, EC 3.5.1.6
   H2O + 2 H+ + 3-Ureidoisobutyrate → CO2 + NH3 + L-3-Amino-isobutyrate  (cytosol)
   Genes: NZ_CP032707_1_684608_683757